1009464.3 (emmamglass/Gardnerella_Pangenome): Reactions with no subsystem
Organism: Gardnerella vaginalis HMP9231
97 reactions and 71 genes.
Identifiers like lacy:A4V08_23345 are KEGG genes, often of other species, which seem to stand in for this genome's matching genes.

1. Os03g0599800 protein, EC 5.4.99.30
   UDP-L-arabinofuranose <=> UDP-L-arabinose  (cytosol)
   Genes: lacy:A4V08_23345 or gvg:HMPREF0421_20414

2. dTDPglucose 4-epimerase, EC 5.1.3.2
   dTDPglucose <=> dTDP-galactose  (cytosol)
   Genes: gvh:HMPREF9231_0364 or con:TQ29_09885

3. 3'(2'),5'-BISPHOSPHATE-NUCLEOTIDASE-RXN, EC 3.1.3.7
   Adenosine 3-5-bisphosphate + H2O => Phosphate + AMP  (cytosol)
   Genes: gvh:HMPREF9231_1063 or dal:Dalk_2742 or kst:KSMBR1_2007

4. N-Acetylmuramoyl-Ala amidohydrolase, EC 3.5.1.28
   N-Acetylmuramoyl-Ala + H2O <=> N-Acetyl-D-muramoate + L-Alanine  (cytosol)
   Genes: aft:BBF96_05200 or lpar:FAM21731_01288 or lagl:BEN83_03485 or aur:HMPREF9243_1865 or cth:Cthe_0605

5. Protein synthesis (B. subtilis)
   0.4928 L-Glutamate + 0.7723 Glycine + 0.5051 L-Alanine + 0.6114 L-Lysine + 0.2801 L-Aspartate + 0.3653 L-Arginine + 0.4928 L-Glutamine + 0.4091 L-Serine + 0.2145 L-Methionine + 0.1028 L-Tryptophan + 0.3329 L-Phenylalanine + 0.2097 L-Tyrosine + 0.1073 L-Cysteine + 0.6555 L-Leucine + 0.1546 L-Histidine + 0.3041 L-Proline + 0.2801 L-Asparagine + 0.5807 L-Valine + 0.3526 L-Threonine + 0.5107 L-Isoleucine <=> Protein  (cytosol)

6. rxn05787
   Protein <=> L-Glutamyl-tRNA-Glu  (cytosol)

7. Glutamyl-tRNA synthetase, mitochondrial
   ATP + L-Glutamate <=> PPi + AMP + L-Glutamyl-tRNA-Glu  (cytosol)

8. L Glutamate Trna Glu Ligase Amp Forming
   33 ATP + 26 L-Glutamate + 12 tRNA-Glu <=> 22 PPi + 43 AMP + 39 H+ + 6 L-Glutamyl-tRNA-Glu  (cytosol)

9. Protein biosynthesis
   0.5 L-Alanine + 0.25 L-Arginine + 0.5 L-Asparagine + 0.5 L-Aspartate + 0.05 L-Cysteine + 0.25 L-Glutamine + 0.5 L-Glutamate + 0.5 Glycine + 0.05 L-Histidine + 0.5 L-Isoleucine + 0.5 L-Leucine + 0.5 L-Lysine + 0.25 L-Methionine + 0.5 L-Phenylalanine + 0.25 L-Proline + 0.5 L-Serine + 0.5 L-Threonine + 0.05 L-Tryptophan + 0.25 L-Tyrosine + 0.5 L-Valine + H2O + 20 ATP => Protein biosynthesis + 20 ADP + 20 Phosphate  (cytosol)

10. Biomass Reaction
   0.4 Protein biosynthesis + 0.15 RNA transcription + 0.05 DNA replication + 0.05 Lipid + 0.2 Cofactor Pool + 20 H2O + 20 ATP => Biomass + 20 ADP + 20 Phosphate  (cytosol)

11. ATP:N-acetyl-D-glucosamine 1-phosphotransferase, EC 2.7.1.162
   N-Acetyl-beta-D-glucosamine + ATP <=> 2-acetamido-2-deoxy-1-O-phosphonato-alpha-D-glucopyranose + ADP + H+  (cytosol)
   Genes: mro:MROS_1678

12. Cyanoglycoside glucohydrolase, EC 3.2.1.21
   Cyanoglycoside + H2O <=> Cyanohydrin + D-Glucose  (cytosol)
   Genes: now:GBF35_11770 or noa:BKM31_32915

13. B-Galactosidase, EC 3.2.1.108, 3.2.1.23
   Galactose + D-Glucose => LACT + H2O  (cytosol)
   Genes: gvh:HMPREF9231_0275 or bbp:BBPR_0482 or alus:STSP2_02529 or gvh:HMPREF9231_1385 or lrs:PX52LOC_03356

14. Pled, EC 2.7.7.65
   2 GTP <=> cdiGMP + 2 PPi + 2 H+  (cytosol)
   Genes: gba:J421_2715 or bmx:BMS_2753 or cap:CLDAP_13880 or pcay:FRD00_28285 or bsed:DN745_08300 or mbu:Mbur_1899

15. Dolichyl-Diphosphooligosaccharide:Protein-L-Asparagine Oligopolysaccharidotransferase, EC 2.4.1.119, 2.4.99.18
   Protein asparagine + Oligosaccharide-PP-Dol <=> Glycoprotein with the oligosaccharide chain attached by N-glycosyl linkage to protein L-asparagine + Dolichyl diphosphate  (cytosol)
   Genes: ndv:NDEV_0103

16. Monocarboxylic acid amide amidohydrolase, EC 3.5.1.4
   Monocarboxylic acid amide + H2O <=> Carboxylic acid + NH3  (cytosol)
   Genes: vei:Veis_0353 or lagg:B0E33_10030

17. Udp Glucose Nad 6 Oxidoreductase
   H2O + NAD + UDP-glucose => UDPglucuronate + NADH + 4 H+  (cytosol)
   Genes: sst:SSUST3_0748

18. biotin carboxylase, EC 6.3.4.14
   H2CO3 + Holo-[carboxylase] + ATP <=> Carboxybiotin-carboxyl-carrier protein + ADP + Phosphate + H+  (cytosol)
   Genes: gvh:HMPREF9231_0303

19. (S)-2-Aceto-2-hydroxybutanoate pyruvate-lyase (carboxylating), EC 2.2.1.6
   2-Oxobutyrate + 2-Hydroxyethyl-ThPP <=> 2-Aceto-2-hydroxybutanoate + TPP  (cytosol)
   Genes: gvh:HMPREF9231_0674

20. (S)-2-Acetolactate pyruvate-lyase (carboxylating), EC 2.2.1.6
   2-Hydroxyethyl-ThPP + Pyruvate <=> (2S)-2-hydroxy-2-methyl-3-oxobutanoate + TPP  (cytosol)
   Genes: gvh:HMPREF9231_0674

21. 2-Acetolactate pyruvate-lyase (carboxylating), EC 2.2.1.6
   Pyruvate + 2-Hydroxyethyl-ThPP <=> TPP + ALCTT  (cytosol)
   Genes: gvh:HMPREF9231_0674

22. ATP:adenylylsulfate 3'-phosphotransferase, EC 2.7.1.25
   Adenylylselenate + ATP <=> 3'-Phosphoadenylylselenate + ADP + H+  (cytosol)
   Genes: pcay:FRD00_13355 or rpe:RPE_1761 or azt:TSH58p_03810 or abq:ABAZ39_06030

23. (Deoxyribonucleotide)n:5'-phospho-(deoxyribonucleotide)m ligase (AMP-forming, NMN-forming), EC 6.5.1.2
   DNA 5'-phosphate + NAD <=> DNA + AMP + Nicotinamide ribonucleotide  (cytosol)
   Genes: rum:CK1_05510 or gvh:HMPREF9231_0737

24. (Deoxyribonucleotide)n:5'-phospho-(deoxyribonucleotide)m ligase (AMP-forming), EC 6.5.1.1
   DNA 5'-phosphate + ATP <=> PPi + AMP + DNA  (cytosol)
   Genes: pek:FFJ24_021275

25. Se-Adenosylselenohomocysteine hydrolase, EC 3.3.1.1
   Se-Adenosylselenohomocysteine + H2O <=> Selenohomocysteine + Adenosine  (cytosol)
   Genes: gvh:HMPREF9231_1173

26. acyl-ACP:1-acyl-sn-glycerol-3-phosphate 2-O-acyltransferase, EC 2.3.1.51
   Acyl-[acyl-carrier protein] + 1-Acyl-sn-glycerol 3-phosphate <=> ACP + 1,2-diacyl-sn-glycerol 3-phosphate  (cytosol)
   Genes: gvh:HMPREF9231_0950 or aey:CDG81_06980

27. glycoprotein-phosphatidylinositol phosphatidohydrolase, EC 3.1.4.50
   H2O <=> 1,2-diacyl-sn-glycerol 3-phosphate  (cytosol)

28. Butyryl [Acyl Carrier Protein] Malonyl [Acyl Carrier Protein] C Acyltransferase Decarboxylating
   18 H+ + 15 Butyryl-ACP + 4 Malonyl-acyl-carrierprotein- <=> 4 CO2 + 4 3-Oxohexanoyl-[acp] + 15 ACP  (cytosol)

29. glycerol-3-phosphate acyltransferase (C14:0), EC 2.3.1.15
   Glycerol-3-phosphate + Myristoyl-ACP <=> 1-tetradecanoyl-sn-glycerol 3-phosphate + ACP  (cytosol)

30. 1-tetradecanoyl-sn-glycerol 3-phosphate O-acyltransferase (n-C14:0), EC 2.3.1.51
   1-tetradecanoyl-sn-glycerol 3-phosphate + H+ + Myristoyl-ACP <=> 1,2-ditetradecanoyl-sn-glycerol 3-phosphate + ACP  (cytosol)

31. CDP-Diacylglycerol pyrophostatase (n-C14:0), EC 3.6.1.26
   CDP-1,2-ditetradecanoylglycerol + H2O <=> 1,2-ditetradecanoyl-sn-glycerol 3-phosphate + CMP + H+  (cytosol)

32. diacylglycerol kinase (n-C14:0), EC 2.7.1.107
   1,2-Diacyl-sn-glycerol ditetradecanoyl + ATP <=> ADP + 1,2-ditetradecanoyl-sn-glycerol 3-phosphate  (cytosol)

33. Atp:L-Selenomethione S-Adenosyltransferase, EC 2.5.1.6
   H2O + ATP + Selenomethionine <=> Se-Adenosylselenomethionine + Phosphate + PPi + H+  (cytosol)
   Genes: geq:CG018_04705 or gvh:HMPREF9231_0802

34. O3-Acetyl-L-serine acetate-lyase (adding hydrogen sulfide), EC 2.5.1.47, 2.5.1.49
   H2S2O3 + O-Acetyl-L-serine + trdrd <=> Sulfite + Acetate + H+ + L-Cysteine + trdox  (cytosol)
   Genes: gvh:HMPREF9231_0553 or pfla:Pflav_073950

35. Threonine dehydrogenase
   H2O + NAD + L-Threonine <=> NADH + Acetate + Glycine + 2 H+  (cytosol)

36. tRNA uridine 5-carboxymethylaminomethyl modification
   Glycine + 5-Formyltetrahydrofolate + AH2 + tRNA containing s2U <=> Tetrahydrofolate + A + tRNA containing cnm5s2U + H2O  (cytosol)
   Genes: stem:CLM74_21280 or drm:Dred_3324

37. Glycodeoxycholate amidohydrolase, EC 3.5.1.24
   Glycodeoxycholate + H2O <=> Deoxycholate + Glycine  (cytosol)
   Genes: metg:HT051_02635

38. Taurodeoxycholate amidohydrolase, EC 3.5.1.24
   Taurodeoxycholate + H2O <=> Taurine + Deoxycholate  (cytosol)
   Genes: metg:HT051_02635

39. R02818
   L-Cysteine => L-Serine  (cytosol)

40. L-serine:tRNASec ligase (AMP-forming), EC 6.1.1.11
   tRNA(Sec) + ATP + L-Serine <=> L-Seryl-tRNA(Sec) + 2 ADP + PPi + AMP  (cytosol)
   Genes: gvh:HMPREF9231_1142

41. Phosphatidylserine Synthase, Yeast-Specific
   L-Serine + 0.01 CDP-diacylglycerol <=> CMP + H+ + 0.01 ps_BS  (cytosol)

42. biotin synthase (ala-L producing)
   L-Cysteine + Dethiobiotin => L-Alanine + 2 H+ + BIOT  (cytosol)

43. Cofactor Pool
   0.005 BIOT + 0.005 PAN + 0.005 Pyridoxol + 0.005 Folate + 0.005 Nicotinamide + 0.005 ABEE + 0.005 Riboflavin + 0.005 Thiamin + 0.005 Co2+ + 0.005 Mn2+ + 0.005 Mg + 0.005 Na+ + 0.005 Ca2+ + 0.005 Fe2+ + 0.005 K+ + 0.005 Cl- + 0.005 Acetyl-CoA + 0.0005 CoA + 0.0005 FAD + 0.005 NAD + 0.005 NADH + 0.005 NADP + 0.005 NADPH + 0.005 ATP + 0.005 ADP + 0.5 Phosphate + 0.005 PPi + 0.005 GTP + 0.005 GDP => Cofactor Pool  (cytosol)

44. L-lysine:[tRNA(Ile2)]-cytidine34 ligase (AMP-forming), EC 6.3.4.19
   [tRNA(Ile2)]-cytidine34 + ATP + L-Lysine <=> [tRNA(Ile2)]-lysidine34 + H2O + PPi + AMP  (cytosol)
   Genes: gvh:HMPREF9231_1115 or dge:Dgeo_0991

45. Fructokinase, EC 2.7.1.1, 2.7.1.4
   ATP + D-Fructose <=> ADP + H+ + D-fructose-6-phosphate  (cytosol)
   Genes: gvh:HMPREF9231_0350

46. 2-dehydro-L-idonate:NADP+ 5-oxidoreductase, EC 1.1.1.274
   2-Dehydro-D-galactonate + NADP <=> 2,5-diketo-D-gluconate + NADPH + H+  (cytosol)
   Genes: gvg:HMPREF0421_20375

47. 1,4-alpha-glucan branching enzyme / starch branching enzyme class II (SBE2-1), EC 2.4.1.18
   2 Amylose <=> Starch  (cytosol)
   Genes: gvh:HMPREF9231_0586

48. [matodextrin has been excluded, C unbalanced]beta-amylase (BMY1) / 1,4-alpha-D-glucan maltohydrolase, EC 3.2.1.2
   Starch + H2O <=> Maltose  (cytosol)
   Genes: gvh:HMPREF9231_0106 or gvh:HMPREF9231_1307 or gvh:HMPREF9231_0972 or gvh:HMPREF9231_0650

49. Alpha-Amylase, Amy3, Putative / 1,4-Alpha-D-Glucan Glucanohydrolase, Putative, EC 3.2.1.1
   Starch <=> Dextrin  (cytosol)
   Genes: gvh:HMPREF9231_1307 or gvh:HMPREF9231_0972

50. Isomaltase, EC 3.2.1.10
   2 H2O + Dextrin <=> 2 ALPHA-D-GLUCOSE  (cytosol)
   Genes: gvh:HMPREF9231_0082

51. R06199, EC 3.2.1.10, 3.2.1.3
   H2O + Dextrin <=> ALPHA-D-GLUCOSE  (cytosol)
   Genes: gvh:HMPREF9231_0082

52. ADP Glucose Pyrophosphorylase, EC 2.7.7.27
   50 ATP + 50 Glucose-1-phosphate <=> 50 ADP + 50 PPi + Starch  (cytosol)

53. R05617_c
   14 Farnesylfarnesylgeraniol + 37 1-4-Dihydroxy-2-naphthoate <=> 47 2dmmq7 + 27 CO2 + 14 PPi + 135 H+  (cytosol)
   Genes: gvh:HMPREF9231_0993

54. Glucose 6-Phosphate Dehydrogenase (G6P-A), EC 1.1.1.49
   NADP + 6-O-phosphonato-alpha-D-glucopyranose <=> NADPH + H+ + 6-phospho-D-glucono-1-5-lactone  (cytosol)
   Genes: gvg:HMPREF0421_21326

55. Udp-Glucose:1,2-Diacyl-3-O-(Alpha-D-Glucopyranosyl)-Sn-Glycerol (1->2) Glucosyltransferase, EC 2.4.1.208
   1,2-Diacyl-3-O-(alpha-D-glucopyranosyl)-sn-glycerol + UDP-glucose <=> Glcalpha1->2Glcalpha1->3acyl2Gro + UDP  (cytosol)
   Genes: fma:FMG_0874

56. tRNA-guanine:queuine tRNA-ribosyltransferase, EC 2.4.2.29
   Base Q + tRNA guanine <=> tRNA queuine + Guanine  (cytosol)
   Genes: gvh:HMPREF9231_0066

57. Atp R Mevalonate 5 Phosphotransferase
   2 Mevalonic acid + 9 ATP => 9 5-phosphomevalonate + 9 ADP + 11 H+  (cytosol)
   Genes: gvh:HMPREF9231_0383

58. CTP,CTP,ATP:tRNA cytidylyl,cytidylyl,adenylyltransferase, EC 2.7.7.72
   tRNA precursor + ATP + 2 CTP <=> tRNA with a 3' CCA end + 3 PPi  (cytosol)
   Genes: chu:CHU_2535

59. ATP:tRNA adenylyltransferase, EC 2.7.7.72
   tRNA with a 3' CC + ATP <=> PPi + H+ + tRNA with a 3' CCA end  (cytosol)
   Genes: chu:CHU_2535

60. CTP:tRNA cytidylyltransferase, EC 2.7.7.72
   CTP + tRNA precursor <=> tRNA with a 3' cytidine + PPi  (cytosol)
   Genes: chu:CHU_2535

61. CTP:tRNA cytidylyltransferase, EC 2.7.7.72
   CTP + tRNA with a 3' cytidine <=> tRNA with a 3' CC + PPi + H+  (cytosol)
   Genes: chu:CHU_2535

62. rxn06999, EC 2.7.-.-
   Phosphatidylethanolamine <=> 1,2-Diacyl-sn-glycerol  (cytosol)

63. UGT2_BS
   3 UDP-glucose + 0.01 1,2-Diacyl-sn-glycerol <=> 0.01 t12dg_BS + 3 UDP + 3 H+  (cytosol)

64. UDP-glucosyltransferase (triglucosyl)
   d12dg_BS + UDP-glucose <=> t12dg_BS + UDP + H+  (cytosol)

65. UDP-glucosyltransferase (monoglucosyl)
   UDP-glucose + 1,2-Diacyl-sn-glycerol <=> m12dg_BS + UDP + H+  (cytosol)

66. UDP-glucosyltransferase (diglucosyl)
   UDP-glucose + m12dg_BS <=> UDP + H+ + d12dg_BS  (cytosol)

67. DNA replication
   dATP + 0.5 dCTP + TTP + 0.5 dGTP + 4 ATP + H2O => DNA replication + 4 ADP + 4 Phosphate + PPi  (cytosol)

68. 2-(S-Glutathionyl)acetyl chloride:glutathione R-transferase, EC 2.5.1.18
   GSH + 2-(S-Glutathionyl)acetyl chloride <=> 2-(S-Glutathionyl)acetyl glutathione  (cytosol)

69. TECA4S
   30 UDP-N-acetyl-D-galactosamine + H2O + 30 UDP-glucose <=> tcam + 30 UDP + 30 H+ + 30 UMP  (cytosol)

70. Minor Teichoic Acid Synthesis (N=30)
   30 H2O + 30 UDP-glucose + 30 UDP-N-acetyl-D-galactosamine <=> tcam + 30 UDP + 60 H+ + 30 UMP  (cytosol)

71. Phosphatidylglycerol synthase (n-C16:0), EC 2.7.8.5
   CDP-1,2-dihexadecanoylglycerol + Glycerol-3-phosphate <=> Phosphatidylglycerophosphate dihexadecanoyl + CMP  (cytosol)

72. Lipid composition
   0.005 Phosphatidylglycerophosphate ditetradecanoyl + 0.005 Phosphatidylglycerophosphate dihexadecanoyl + 0.005 Phosphatidylglycerol dioctadecanoyl + 0.005 Diglucosyl-1,2 dipalmitoylglycerol + 0.005 Diglucosyl-1,2 dimyristoylglycerol + 0.005 Monoglucosyl-1,2 dipalmitoylglycerol + 0.005 Monoglucosyl-1,2 dimyristoylglycerol => Lipid  (cytosol)

73. RNA transcription
   0.5 CTP + 0.5 UTP + 2 ATP + 0.5 GTP + H2O => RNA transcription + 2 ADP + 2 Phosphate + PPi  (cytosol)

74. CDP diacylglycerol inositon 3-phosphatidyltransferase
   L-Inositol + CDP-1,2-dihexadecanoylglycerol <=> 1-Phosphatidyl-myo-inositol + CMP + H+  (cytosol)

75. phospholipase C
   H2O + 1-Phosphatidyl-myo-inositol <=> H+ + Inositol 1-phosphate + 1,2-Diacyl-sn-glycerol dihexadecanoyl  (cytosol)

76. palmitoyl-UDP-glucosyltransferase (monoglucosyl)
   1,2-Diacyl-sn-glycerol dihexadecanoyl + UDP-glucose <=> UDP + Monoglucosyl-1,2 dipalmitoylglycerol  (cytosol)

77. palmitoyl-UDP-glucosyltransferase (diglucosyl)
   Monoglucosyl-1,2 dipalmitoylglycerol + UDP-glucose <=> Diglucosyl-1,2 dipalmitoylglycerol + UDP  (cytosol)

78. rxn07060, EC 3.2.1.110
   H2O => L-Serine  (cytosol)

79. Urea Amidohydrolase
   2 H2O + 2 Urea => 2 CO2 + 3 NH3  (cytosol)

80. Phosphatidylglycerol synthase (n-C14:0), EC 2.7.8.5
   Glycerol-3-phosphate + CDP-1,2-ditetradecanoylglycerol <=> Phosphatidylglycerophosphate ditetradecanoyl + CMP  (cytosol)

81. myristoyl-UDP-glucosyltransferase (monoglucosyl)
   UDP-glucose + 1,2-Diacyl-sn-glycerol ditetradecanoyl <=> UDP + Monoglucosyl-1,2 dimyristoylglycerol  (cytosol)

82. myristoyl-UDP-glucosyltransferase (diglucosyl)
   Monoglucosyl-1,2 dimyristoylglycerol + UDP-glucose <=> Diglucosyl-1,2 dimyristoylglycerol + UDP  (cytosol)

83. Lysdh, EC 1.4.1.18
   NAD + L-Lysine => NADH + NH3 + 2 H+ + delta1-Piperideine-6-L-carboxylate  (cytosol)

84. dihydrodipicolinate reductase
   delta1-Piperideine-6-L-carboxylate + NADP => Dihydrodipicolinate + NADPH + H+  (cytosol)

85. DIHYDRODIPICSYN-RXN
   Dihydrodipicolinate => Pyruvate + L-Aspartate4-semialdehyde  (cytosol)

86. acyl-CoA:malonyl-CoA C-acyltransferase (decarboxylating, oxoacyl-, EC 2.3.1.161
   Dihydromonacolin L => 11 NADPH + S-Adenosyl-L-methionine + Acetyl-CoA + 10 H+ + 8 Malonyl-CoA  (cytosol)

87. S-Adenosyl-L-methionine:tRNA (guanine-N1-)-methyltransferase
   tRNA guanine + S-Adenosyl-L-methionine <=> tRNA containing N1-methylguanine + S-Adenosyl-homocysteine + H+  (cytosol)
   Genes: gvh:HMPREF9231_0393

88. S-adenosyl-L-methionine:rRNA (guanine-N2-)-methyltransferase, EC 2.1.1.171, 2.1.1.172, 2.1.1.173
   rRNA + S-Adenosyl-L-methionine <=> rRNA containing N2-methylguanine + S-Adenosyl-homocysteine  (cytosol)
   Genes: lxy:O159_26620 or gvh:HMPREF9231_0392 or dsf:UWK_00711 or gvg:HMPREF0421_20525

89. Fatty acid oxidation (octadecanoate)
   8 NADH + PPi + AMP + 9 Acetyl-CoA + 9 H+ + 8 FADH2 => ocdca + 8 H2O + ATP + 8 NAD + 9 CoA + 8 FAD  (cytosol)

90. Phospholipase A2 (phosphatidate, n-C18:0) (periplasm), EC 3.1.1.4
   H2O + 1,2-dioctadecanoyl-sn-glycerol 3-phosphate <=> 2 H+ + ocdca + 1-octadecanoyl-sn-glycerol 3-phosphate  (cytosol)

91. stearoyl-1-acylglycerol-3-phosphate O-acyltransferase, EC 2.3.1.51
   1-octadecanoyl-sn-glycerol 3-phosphate + H+ + strcoa <=> 1,2-dioctadecanoyl-sn-glycerol 3-phosphate + CoA  (cytosol)

92. cardiolipin hydrolase (periplasm, n-C18:0)
   cardiolipin tetraoctadecanoyl + H2O <=> 1,2-dioctadecanoyl-sn-glycerol 3-phosphate + Phosphatidylglycerol dioctadecanoyl  (cytosol)

93. cardiolipin synthase (periplasmic, n-C18:0)
   2 Phosphatidylglycerol dioctadecanoyl <=> cardiolipin tetraoctadecanoyl + Glycerol  (cytosol)

94. rxn06477
   Cycloartenol <=> Zymosterol  (cytosol)

95. rxn03190, EC 1.1.1.170, 1.1.1.270, 1.14.13.72
   Zymosterol + 2 CO2 => 6 NADPH + 6 O2 + 6 H+  (cytosol)

96. rxn41785_c, EC 1.17.1.11
   NAD + 2 Formate + 2 Oxidized-ferredoxins <=> NADH + 2 CO2 + H+ + 2 Reduced-ferredoxins  (cytosol)

97. rxn41598_c, EC 1.18.6.2
   40 H2O + 40 ATP + N2 + 12 Reduced-ferredoxins <=> 40 ADP + 40 Phosphate + 2 NH3 + 26 H+ + 3 H2 + 12 Oxidized-ferredoxins  (cytosol)